One subsystem of Gut microbiome atlas model msp_0952, a genome-scale metabolic model of Agathobaculum desmolans (metagenomic species pangenome msp_0952): 3 reactions.
The model file names no subsystems; reactions are grouped by the subsystem or pathway that their identifiers have in BiGG, VMH, KEGG or MetaCyc, so a group may be only a fragment of its pathway.

1. ATP:D-glucose 6-phosphotransferase, EC 2.7.1.1, 2.7.1.2
   ATP + D-Glucose -> ADP + D-glucose-6-phosphate  (cytosol)

2. myo-Inositol:NAD+ 2-oxidoreductase, EC 1.1.1.18
   NADH + H+ + 2-Inosose -> NAD + L-Inositol  (cytosol)

3. dTTP:alpha-D-glucose-1-phosphate thymidylyltransferase, EC 2.7.7.24, 2.7.7.33
   Glucose-1-phosphate + TTP <-> PPi + dTDPglucose  (cytosol)

Subsystem: Streptomycin biosynthesis